Cysteine Metabolism in Lactococcus lactis
Subsystem of Lactococcus lactis subsp. lactis Il1403 (jmcamza/biotech-strains-gems), a genome-scale metabolic model of Lactococcus lactis. It holds 12 reactions and 9 genes.
The model file names no subsystems; reactions are grouped by the subsystem or pathway that their identifiers have in BiGG, VMH, KEGG or MetaCyc, so a group may be only a fragment of its pathway.

reaction | equation | compartment | EC | gene rule | PMID
Alanyl aminopeptidase (cys-gly) | Cys-Gly + H2O -> L-Cysteine + Glycine | cytosol | 3.4.13.18 | NP_266461.1 or NP_266693.1 | -
Cysteine synthase  Thiosulfate | O-Acetyl-L-serine + Reduced thioredoxin + Thiosulfate <-> Acetate + L-Cysteine + H+ + Sulfite + Oxidized thioredoxin | cytosol | 2.5.1.47, 2.5.1.49, 4.2.99.8 | NP_266696.1 | -
Cysteine Desulfhydrase | L-Cysteine + H2O -> Hydrogen sulfide + Ammonium + Pyruvate | cytosol | 4.4.1.8 | NP_266937.1 | -
Cysteine synthase | O-Acetyl-L-serine + Hydrogen sulfide -> Acetate + L-Cysteine + H+ | cytosol | 2.5.1.65 | NP_266696.1 | -
Cysteine synthase | O-Acetyl-L-serine + Hydrogen sulfide -> Acetate + L-Cysteine | cytosol | 2.5.1.47, 2.5.1.65 | NP_266696.1 | -
Sulfite reductase  NADPH2 | 5 H+ + 3 NADPH + Sulfite -> 3 H2O + Hydrogen sulfide + 3 NADP+ | cytosol | 1.8.1.2 | NP_266764.2 | -
Sulfate adenyltransferase | ATP + GTP + H2O + Sulfate -> Adenosine 5'-phosphosulfate + GDP + Phosphate + Diphosphate | cytosol | 2.7.7.4 | NP_268018.1 | -
Adenylyl-sulfate kinase | Adenosine 5'-phosphosulfate + ATP -> ADP + H+ + 3'-Phosphoadenylyl sulfate | cytosol | 2.7.1.25 | - | -
Phosphoadenylyl-sulfate reductase (thioredoxin) | 3'-Phosphoadenylyl sulfate + Reduced thioredoxin -> 2 H+ + Adenosine 3',5'-bisphosphate + Sulfite + Oxidized thioredoxin | cytosol | 1.8.4.8 | NP_267800.1 | -
3',5'-bisphosphate nucleotidase | H2O + Adenosine 3',5'-bisphosphate -> AMP + Phosphate | cytosol | 3.1.3.7 | - | -
Serine O-acetyltransferase | Acetyl-CoA + L-Serine <-> O-Acetyl-L-serine + CoA | cytosol | 2.3.1.30 | NP_268010.1 | -
O-acetyl-L-serine sulfhydrylase | O-Acetyl-L-serine + Thiosulfate -> Acetate + S-Sulfo-L-cysteine | cytosol | 2.5.1.47 | NP_266696.1 or NP_268074.1 | -